One subsystem of SRR9222419.asm1 (Gibbons-Lab/2021_microbiome_course_data), a genome-scale metabolic model of an organism or community that the file does not name: 192 reactions and 209 genes (part 2 of 2).
The model file names no subsystems; reactions are grouped by the subsystem or pathway that their identifiers have in BiGG, VMH, KEGG or MetaCyc, so a group may be only a fragment of its pathway.

- ATP [cytosol] + H2O [cytosol] + Maltohexaose [extracellular space] => ADP [cytosol] + H+ [cytosol] + Maltohexaose [cytosol] + Phosphate [cytosol]. Maltohexaose transport via ABC system, encoded by k141_196_5 and k141_196_6 and k141_312_4.
- ATP [cytosol] + H2O [cytosol] + Maltotriose [extracellular space] => ADP [cytosol] + H+ [cytosol] + Maltotriose [cytosol] + Phosphate [cytosol]. Maltotriose transport via ABC system (EC 3.6.3), encoded by k141_196_6 or (k141_196_5 and k141_196_6) or (k141_196_5 and k141_196_6 and k141_312_4).
- ATP [cytosol] + H2O [cytosol] + Maltose [extracellular space] => ADP [cytosol] + H+ [cytosol] + Maltose [cytosol] + Phosphate [cytosol]. Maltose transport via ABC system (EC 3.6.3.19), encoded by k141_196_6 or k141_312_4 or (k141_196_5 and k141_196_6) or (k141_196_53 and k141_196_54) or (k141_196_53 and k141_69_41) or (k141_196_54 and k141_312_4) or (k141_196_52 and k141_196_53 and k141_196_54 and k141_312_4).
- Maltose [extracellular space] + Phosphoenolpyruvate [cytosol] => Maltose 6'-phosphate [cytosol] + Pyruvate [cytosol]. Maltose transport via PEP:Pyr PTS, encoded by (k141_232_21 and k141_232_22) or (k141_232_23 and k141_232_24) or (k141_232_21 and k141_232_23 and k141_232_24 and k141_345_38).
- H+ [extracellular space] + L-Malate [extracellular space] => H+ [cytosol] + L-Malate [cytosol]. L malate reversible transport via proton symport, encoded by k141_366_18 or k141_431_25.
- ATP [cytosol] + H2O [cytosol] + Mannobiose (beta-1,4) [extracellular space] => ADP [cytosol] + H+ [cytosol] + Mannobiose (beta-1,4) [cytosol] + Phosphate [cytosol]. Mannobiose transport via ABC transporter, encoded by k141_232_79.
- ATP [cytosol] + H2O [cytosol] + Mannotriose (beta-1,4) [extracellular space] => ADP [cytosol] + H+ [cytosol] + Mannotriose (beta-1,4) [cytosol] + Phosphate [cytosol]. Mannotriose transport via ABC transporter, encoded by k141_232_79.
- ATP [cytosol] + H2O [cytosol] + Mannotetraose [extracellular space] => ADP [cytosol] + H+ [cytosol] + Mannotetraose [cytosol] + Phosphate [cytosol]. Mannotetraose transport via ABC transporter, encoded by k141_232_79.
- D-Mannose [extracellular space] + Phosphoenolpyruvate [cytosol] => D-Mannose 6-phosphate [cytosol] + Pyruvate [cytosol]. D-mannose transport via PEP:Pyr PTS, encoded by k141_282_132 or (k141_176_6 and k141_330_3) or (k141_232_23 and k141_232_24) or (k141_330_2 and k141_330_3) or (k141_330_2 and k141_330_4) or (k141_232_23 and k141_232_24 and k141_330_2) or (k141_232_23 and k141_232_24 and k141_330_3) or (k141_232_23 and k141_232_24 and k141_3_93) or (k141_330_2 and k141_330_3 and k141_330_4) or (k141_232_21 and k141_232_23 and k141_232_24 and k141_3_93).
- ATP [cytosol] + H2O [cytosol] + Melibiose [extracellular space] => ADP [cytosol] + H+ [cytosol] + Melibiose [cytosol] + Phosphate [cytosol]. Melibiose transport via ABC system (import), encoded by k141_196_5 and k141_196_6.
- ATP [cytosol] + H2O [cytosol] + L-Methionine Sulfoxide [extracellular space] => ADP [cytosol] + H+ [cytosol] + L-Methionine Sulfoxide [cytosol] + Phosphate [cytosol]. L-Methionine S-oxide transport via ABC system, encoded by (k141_186_43 and k141_186_44) or (k141_186_44 and k141_196_150).
- ATP [cytosol] + H2O [cytosol] + L-methionine-R-sulfoxide [extracellular space] => ADP [cytosol] + H+ [cytosol] + L-methionine-R-sulfoxide [cytosol] + Phosphate [cytosol]. L-Methionine R-oxide transport via ABC system, encoded by (k141_186_43 and k141_186_44) or (k141_186_44 and k141_196_150).
- ATP [cytosol] + H2O [cytosol] + L methionine R oxide [extracellular space] => ADP [cytosol] + H+ [cytosol] + L methionine R oxide [cytosol] + Phosphate [cytosol]. L methionine R oxide transport via ABC system, encoded by (k141_186_43 and k141_186_44 and k141_186_45) or (k141_452_13 and k141_45_11 and k141_45_12).
- ATP [cytosol] + H2O [cytosol] + L Methionine S oxide [extracellular space] => ADP [cytosol] + H+ [cytosol] + L Methionine S oxide [cytosol] + Phosphate [cytosol]. L methionine S oxide transport via ABC system, encoded by (k141_186_43 and k141_186_44 and k141_186_45) or (k141_452_13 and k141_45_11 and k141_45_12).
- ATP [cytosol] + H2O [cytosol] + L-Methionine [extracellular space] => ADP [cytosol] + H+ [cytosol] + L-Methionine [cytosol] + Phosphate [cytosol]. L-methionine transport via ABC system, encoded by k141_196_149 or k141_312_7 or k141_432_145 or k141_452_13 or k141_45_11 or (k141_186_43 and k141_196_149) or (k141_186_44 and k141_196_148) or (k141_196_149 and k141_196_150) or (k141_186_43 and k141_186_44 and k141_186_45) or (k141_186_43 and k141_186_44 and k141_196_148) or (k141_186_43 and k141_196_148 and k141_196_149) or (k141_186_44 and k141_196_148 and k141_196_150) or (k141_196_148 and k141_196_149 and k141_196_150) or (k141_452_13 and k141_45_11 and k141_45_12).
- D-Mannitol [extracellular space] + Phosphoenolpyruvate [cytosol] => D-Mannitol 1-phosphate [cytosol] + Pyruvate [cytosol]. Mannitol transport via PEP:Pyr PTS, encoded by k141_232_23 and k141_232_24.
- ATP [cytosol] + H2O [cytosol] + Methanesulfonate [extracellular space] => ADP [cytosol] + H+ [cytosol] + Methanesulfonate [cytosol] + Phosphate [cytosol]. Methanesulfonate transport via ABC system, encoded by k141_386_32.
- 4 H+ [cytosol] + Sodium [cytosol] + NADH [cytosol] + Ubiquinone-8 [cytosol] => 3 H+ [periplasm] + Sodium [periplasm] + NAD+ [cytosol] + Ubiquinol-8 [cytosol]. NADH: quinone oxidoreductas, NQR-type, encoded by k141_311_11 and k141_311_13 and k141_311_14 and k141_311_15.
- Potassium [periplasm] + Sodium [periplasm] => Potassium [cytosol] + Sodium [cytosol]. Potassium/sodium symport system (periplasm), encoded by k141_3_67.
- Potassium [extracellular space] <=> Potassium [cytosol]. Potassium transport via uniport (facilitated diffusion), encoded by k141_276_13 or k141_31_86 or k141_373_4.
- Potassium [cytosol] + Sodium [extracellular space] => Potassium [extracellular space] + Sodium [cytosol]. NAKtr, encoded by k141_210_57.
- ATP [cytosol] + H2O [cytosol] + Potassium [extracellular space] => ADP [cytosol] + H+ [cytosol] + Potassium [cytosol] + Phosphate [cytosol]. Potassium ABC transporter (EC 3.6.3.10, 3.6.3.12), encoded by k141_446_12 or k141_56_27 or k141_56_28 or (k141_56_27 and k141_56_28) or (k141_56_26 and k141_56_27 and k141_56_28).
- Potassium [cytosol] + Ammonium [extracellular space] => Potassium [extracellular space] + Ammonium [cytosol]. Ammonium transport out via K+ antiport, encoded by k141_452_126.
- 2 H+ [extracellular space] + Sodium [cytosol] => 2 H+ [cytosol] + Sodium [extracellular space]. Sodium proton antiporter (H:NA is 2), encoded by k141_382_26 or k141_87_33 or (k141_282_16 and k141_87_33) or (k141_382_26 and k141_382_27).
- H+ [periplasm] + Ammonium [periplasm] => H+ [cytosol] + Ammonium [cytosol]. Ammonia ireversible transport (periplasm), encoded by k141_450_2 or k141_452_126.
- Pimelate [extracellular space] => Pimelate [cytosol]. PIMEtr, no gene assigned.
- ATP [cytosol] + H2O [cytosol] + Phosphate [extracellular space] => ADP [cytosol] + H+ [cytosol] + 2 Phosphate [cytosol]. Phosphate transport via ABC system (EC 3.6.3.27), encoded by k141_199_11 or k141_236_52 or k141_386_11 or k141_386_12 or k141_386_13 or k141_386_14 or (k141_236_51 and k141_386_11) or (k141_236_50 and k141_236_51 and k141_386_11) or (k141_236_50 and k141_386_11 and k141_386_12) or (k141_236_49 and k141_236_50 and k141_236_51 and k141_386_11) or (k141_236_49 and k141_236_50 and k141_386_11 and k141_386_12) or (k141_236_50 and k141_236_51 and k141_386_11 and k141_386_12) or (k141_236_50 and k141_236_51 and k141_386_11 and k141_386_14).
- 3 Sodium [extracellular space] + Phosphate [extracellular space] => 3 Sodium [cytosol] + Phosphate [cytosol]. Phosphate transport in/out via three Na+ symporter, encoded by k141_152_8.
- H2O [cytosol] + Sodium [cytosol] + Diphosphate [cytosol] => H+ [cytosol] + Sodium [extracellular space] + 2 Phosphate [cytosol]. Inorganic diphosphatase (sodium translocation), encoded by k141_187_4.
- ATP [cytosol] + H2O [cytosol] + Diphosphate [extracellular space] => ADP [cytosol] + H+ [cytosol] + Phosphate [cytosol] + Diphosphate [cytosol]. Diphosphate transport in via ABC system, encoded by k141_236_49 and k141_236_50 and k141_386_11 and k141_386_12.
- H+ [extracellular space] + Diphosphate [extracellular space] => H+ [cytosol] + Diphosphate [cytosol]. Diphosphate transporter,, encoded by k141_199_11.
- ATP [cytosol] + H2O [cytosol] + Proline-histidine-glutamine tripeptide [extracellular space] => ADP [cytosol] + H+ [cytosol] + Phosphate [cytosol] + Proline-histidine-glutamine tripeptide [cytosol]. Tripeptide Opp3 transport, encoded by k141_20_10 and k141_20_12 and k141_20_9 and k141_91_10 and k141_91_8.
- ATP [cytosol] + H2O [cytosol] + L-Proline [extracellular space] => ADP [cytosol] + H+ [cytosol] + Phosphate [cytosol] + L-Proline [cytosol]. L-proline transport via ABC system, encoded by k141_312_7 or k141_432_145 or k141_452_13 or k141_45_11 or k141_56_31 or (k141_196_149 and k141_3_76) or (k141_56_31 and k141_56_32) or (k141_56_31 and k141_56_32 and k141_56_33).
- ATP [cytosol] + H2O [cytosol] + Putrescine [extracellular space] => ADP [cytosol] + H+ [cytosol] + Phosphate [cytosol] + Putrescine [cytosol]. Putrescine transport via ABC system (EC 3.6.3.31), encoded by k141_206_11 or k141_316_31 or k141_31_14 or (k141_206_13 and k141_31_14 and k141_31_15) or (k141_206_11 and k141_31_15 and k141_31_16 and k141_31_17) or (k141_31_14 and k141_31_15 and k141_31_16 and k141_31_17).
- Agmatine [periplasm] + Putrescine [cytosol] <=> Agmatine [cytosol] + Putrescine [periplasm]. Agmatine/putrescine antiporter (periplasm), no gene assigned.
- H+ [extracellular space] + Riboflavin C17H20N4O6 [extracellular space] => H+ [cytosol] + Riboflavin C17H20N4O6 [cytosol]. Riboflavin transport in via proton symport, encoded by k141_91_29 and k141_91_30 and k141_91_31.
- ATP [cytosol] + H2O [cytosol] + L-Rhamnose [extracellular space] => ADP [cytosol] + H+ [cytosol] + Phosphate [cytosol] + L-Rhamnose [cytosol]. L-rhamnose transport (ATP-dependent), encoded by k141_232_80 and k141_232_81 and k141_91_8.
- Phosphoenolpyruvate [cytosol] + Salicin [extracellular space] => Pyruvate [cytosol] + Salicin 6-phosphate [cytosol]. Salicin transport via PEP:Pyr PTS, encoded by (k141_232_22 and k141_232_24) or (k141_232_23 and k141_232_24) or (k141_232_23 and k141_232_24 and k141_342_51).
- Salicylate [extracellular space] <=> Salicylate [cytosol]. SALCt, no gene assigned.
- ATP [cytosol] + H2O [cytosol] + Serine-glutamine-glycine tripeptide [extracellular space] => ADP [cytosol] + H+ [cytosol] + Phosphate [cytosol] + Serine-glutamine-glycine tripeptide [cytosol]. Tripeptide transport, encoded by k141_20_10 and k141_20_12 and k141_20_9 and k141_91_10 and k141_91_8.
- ATP [cytosol] + H2O [cytosol] + L-Serine [periplasm] => ADP [cytosol] + H+ [cytosol] + Phosphate [cytosol] + L-Serine [cytosol]. L-serine transport via ABC system (periplasm), encoded by k141_166_8.
- ATP [cytosol] + H2O [cytosol] + Iron bound extracellular staphyloferrin B [extracellular space] => ADP [cytosol] + Fe2+ [cytosol] + H+ [cytosol] + Phosphate [cytosol] + Staphyloferrin B [cytosol]. Siderophore Mediated Iron Acquisition: Staphyloferrin A transport via ABC, encoded by k141_342_153 and k141_342_155 and k141_342_156.
- Staphyloferrin B [cytosol] => Staphyloferrin B [extracellular space]. STFRNBt, no gene assigned.
- ATP [cytosol] + H2O [cytosol] + Iron bound extracellular staphyloferrin A [extracellular space] => ADP [cytosol] + Fe2+ [cytosol] + H+ [cytosol] + Phosphate [cytosol] + Staphyloferrin A [cytosol]. Siderophore Mediated Iron Acquisition: Staphyloferrin B transport via ABC, encoded by k141_342_154 and k141_342_155 and k141_342_156.
- ATP [cytosol] + H2O [cytosol] + Staphyloferrin A [cytosol] => ADP [cytosol] + H+ [cytosol] + Phosphate [cytosol] + Staphyloferrin A [extracellular space]. Siderophore Mediated Iron Acquisition: Staphyloferrin A export, encoded by k141_342_153 and k141_342_155 and k141_342_156.
- H+ [extracellular space] + Sulfate [extracellular space] => H+ [cytosol] + Sulfate [cytosol]. Sulfate transport in via proton symport, encoded by k141_298_16.
- ATP [cytosol] + H2O [cytosol] + Spermidine [extracellular space] => ADP [cytosol] + H+ [cytosol] + Phosphate [cytosol] + Spermidine [cytosol]. Spermidine transport via ABC system (EC 3.6.3.31), encoded by k141_31_14 or k141_31_16 or (k141_206_13 and k141_31_14 and k141_31_15) or (k141_206_11 and k141_31_15 and k141_31_16 and k141_31_17) or (k141_31_14 and k141_31_15 and k141_31_16 and k141_31_17).
- ATP [cytosol] + H2O [cytosol] + Sucrose [periplasm] => ADP [cytosol] + H+ [cytosol] + Phosphate [cytosol] + Sucrose [cytosol]. Sucrose ABC transporter (periplasm), encoded by k141_282_150 and k141_312_4 and k141_421_28.
- Phosphoenolpyruvate [cytosol] + Sucrose [extracellular space] => Pyruvate [cytosol] + Sucrose 6-phosphate [cytosol]. Sucrose transport via PEP:Pyr PTS, encoded by k141_196_42 or (k141_232_23 and k141_232_24) or (k141_196_165 and k141_232_23 and k141_232_24) or (k141_196_42 and k141_232_23 and k141_232_24) or (k141_232_23 and k141_232_24 and k141_342_51).
- ATP [cytosol] + H2O [cytosol] + Sulfate [extracellular space] => ADP [cytosol] + H+ [cytosol] + Phosphate [cytosol] + Sulfate [cytosol]. Sulfate transport via ABC system (EC 3.6.3.25), encoded by k141_166_6 or k141_298_16 or k141_31_77 or k141_345_65 or k141_345_66 or k141_63_2 or k141_69_37 or (k141_31_77 and k141_345_65) or (k141_31_77 and k141_345_66) or (k141_345_65 and k141_345_66) or (k141_3_23 and k141_421_29) or (k141_31_77 and k141_345_65 and k141_345_66).
- Sulfur [extracellular space] <=> Sulfur [cytosol]. Sulfur diffusion, spontaneous (no gene).
- L-tartrate [extracellular space] <=> L-tartrate [cytosol]. L-tartrate transport (transport mechanism unknown - evidence from biolog data), no gene assigned.
- ATP [cytosol] + H2O [cytosol] + Taurine [extracellular space] => ADP [cytosol] + H+ [cytosol] + Phosphate [cytosol] + Taurine [cytosol]. Taurine transport via ABC system (EC 3.6.3.36), encoded by k141_386_133 or k141_386_135 or k141_386_32 or k141_69_37 or (k141_386_133 and k141_69_37).
- H+ [extracellular space] + Thymidine [extracellular space] => H+ [cytosol] + Thymidine [cytosol]. Thymidine transport in via proton symport, encoded by k141_432_166.
- ATP [cytosol] + H2O [cytosol] + Thiamin [extracellular space] => ADP [cytosol] + H+ [cytosol] + Phosphate [cytosol] + Thiamin [cytosol]. Thiamine transport via ABC system, encoded by k141_31_23 or (k141_31_23 and k141_31_24).
- ATP [cytosol] + H2O [cytosol] + Trehalose [extracellular space] => ADP [cytosol] + H+ [cytosol] + Phosphate [cytosol] + Trehalose [cytosol]. Trehalose  transport via ABC system, encoded by k141_196_6 or (k141_196_54 and k141_312_4).
- Phosphoenolpyruvate [cytosol] + Trehalose [extracellular space] => Pyruvate [cytosol] + Alpha,alpha'-Trehalose 6-phosphate [cytosol]. Trehalose transport via PEP:Pyr PTS (EC 2.7.1.69), encoded by (k141_232_21 and k141_432_203) or (k141_196_42 and k141_232_23 and k141_232_24) or (k141_232_23 and k141_232_24 and k141_342_170).
- ATP [cytosol] + H2O [cytosol] + Thiosulfate [extracellular space] => ADP [cytosol] + H+ [cytosol] + Phosphate [cytosol] + Thiosulfate [cytosol]. Thiosulfate transport via ABC system (EC 3.6.3.25), encoded by k141_31_77 or k141_345_65 or k141_345_66 or k141_69_37 or (k141_31_77 and k141_345_65) or (k141_31_77 and k141_345_66) or (k141_345_65 and k141_345_66) or (k141_31_77 and k141_345_65 and k141_345_66).
- H+ [extracellular space] + Urate [extracellular space] => H+ [cytosol] + Urate [cytosol]. Urate permease, encoded by k141_421_46.
- H+ [extracellular space] + Uracil [extracellular space] => H+ [cytosol] + Uracil [cytosol]. Uracil transport in via proton symport, encoded by k141_386_68 or k141_421_46.
- ATP [cytosol] + H2O [cytosol] + L-Valine [extracellular space] => ADP [cytosol] + H+ [cytosol] + Phosphate [cytosol] + L-Valine [cytosol]. L-valine transport via ABC system, encoded by k141_166_8 or k141_312_7 or k141_432_145 or k141_452_13 or k141_45_11.
- H+ [extracellular space] + L-Valine [extracellular space] => H+ [cytosol] + L-Valine [cytosol]. L valine reversible transport via proton symport, encoded by k141_393_2 or k141_432_195.
- H+ [extracellular space] + Xanthine [extracellular space] => H+ [cytosol] + Xanthine [cytosol]. Xanthine transport in via proton symport, encoded by k141_355_12 or k141_421_46.
- ATP [cytosol] + H2O [cytosol] + Xylotriose [extracellular space] => ADP [cytosol] + H+ [cytosol] + Phosphate [cytosol] + Xylotriose [cytosol]. Xylotriose ABC transport, encoded by k141_282_81 and k141_91_8.
- ATP [cytosol] + H2O [cytosol] + Xylan (4 backbone units, 1 glcur side chain) [extracellular space] => ADP [cytosol] + H+ [cytosol] + Phosphate [cytosol] + Xylan (4 backbone units, 1 glcur side chain) [cytosol]. Oligo-xylan ABC transport, encoded by (k141_282_81 and k141_91_8) or (k141_232_78 and k141_232_79 and k141_232_80 and k141_232_81).
- ATP [cytosol] + H2O [cytosol] + Xylobiose [extracellular space] => ADP [cytosol] + H+ [cytosol] + Phosphate [cytosol] + Xylobiose [cytosol]. Xylobiose ABC transport, encoded by k141_282_81 and k141_91_8.
- ATP [cytosol] + H2O [cytosol] + D-Xylose [extracellular space] => ADP [cytosol] + H+ [cytosol] + Phosphate [cytosol] + D-Xylose [cytosol]. D-xylose transport via ABC system, encoded by k141_398_82 or (k141_282_81 and k141_91_8) or (k141_232_78 and k141_232_79 and k141_232_80 and k141_232_81).
- H+ [extracellular space] + D-Xylose [extracellular space] => H+ [cytosol] + D-Xylose [cytosol]. D-xylose transport in via proton symport, encoded by k141_321_5 or k141_69_40.
- ATP [cytosol] + H2O [cytosol] + Zinc [extracellular space] => ADP [cytosol] + H+ [cytosol] + Phosphate [cytosol] + Zinc [cytosol]. Zinc transport via ABC system (EC 3.6.3.5), encoded by k141_232_79 or k141_342_20 or k141_405_2 or (k141_393_31 and k141_3_53) or (k141_393_31 and k141_405_2) or (k141_3_76 and k141_3_77) or (k141_3_80 and k141_405_2) or (k141_393_31 and k141_3_75 and k141_405_2) or (k141_3_76 and k141_3_77 and k141_405_1).
- Folate [extracellular space] => Folate [cytosol]. Facilitated diffusion, encoded by k141_91_29 and k141_91_30 and k141_91_31.
- R Acetoin [extracellular space] + ATP [cytosol] + H2O [cytosol] => R Acetoin [cytosol] + ADP [cytosol] + H+ [cytosol] + Phosphate [cytosol]. Acetoin transport via ABC system, encoded by k141_414_2 or (k141_196_98 and k141_196_99 and k141_386_127).
- R Acetoin [cytosol] + ATP [cytosol] + H2O [cytosol] => R Acetoin [extracellular space] + ADP [cytosol] + H+ [cytosol] + Phosphate [cytosol]. Acetoin efflux  via ABC system, encoded by k141_196_98 and k141_196_99 and k141_386_127.
- ATP [cytosol] + Choline [extracellular space] + H2O [cytosol] => ADP [cytosol] + Choline [cytosol] + H+ [cytosol] + Phosphate [cytosol]. Choline transport via ABC system, encoded by k141_56_31 or (k141_103_12 and k141_56_31 and k141_56_32).
- ATP [cytosol] + Choline [cytosol] + H2O [cytosol] => ADP [cytosol] + Choline [extracellular space] + H+ [cytosol] + Phosphate [cytosol]. T00114b, encoded by k141_56_31.
- Co2+ [cytosol] <=> Co2+ [extracellular space]. Cobalt (Co+2) transport via diffusion (extracellular to cytoplasm), encoded by k141_199_6 or k141_345_31 or k141_366_13 or k141_432_154.
- ATP [cytosol] + Co2+ [extracellular space] + H2O [cytosol] => ADP [cytosol] + Co2+ [cytosol] + H+ [cytosol] + Phosphate [cytosol]. Cobalt transport via ABC system, encoded by k141_232_79 or k141_31_23 or k141_91_30 or k141_91_31 or (k141_91_29 and k141_91_30 and k141_91_31).
- ATP [cytosol] + Copper [extracellular space] + H2O [cytosol] => ADP [cytosol] + Copper [cytosol] + H+ [cytosol] + Phosphate [cytosol]. Copper transport via ABC system (EC 3.6.3.4), encoded by k141_342_38.
- ATP [cytosol] + Copper [cytosol] + H2O [cytosol] => ADP [cytosol] + Copper [extracellular space] + H+ [cytosol] + Phosphate [cytosol]. Copper export via ATPase (EC 3.6.3.4), encoded by k141_342_38.
- L-Lactate [extracellular space] <=> L-Lactate [cytosol]. LACLt2, encoded by k141_199_16.
- 2 H+ [extracellular space] + L-Lactate [cytosol] + L-Malate [extracellular space] + Sodium [cytosol] => 2 H+ [cytosol] + L-Lactate [extracellular space] + L-Malate [cytosol] + Sodium [extracellular space]. Malate HNa lactate antiporter, encoded by k141_282_16.
- ATP [cytosol] + H2O [cytosol] + D-Methionine [extracellular space] => ADP [cytosol] + H+ [cytosol] + D-Methionine [cytosol] + Phosphate [cytosol]. D-methionine transport via ABC system, encoded by (k141_186_44 and k141_196_148) or (k141_186_43 and k141_186_44 and k141_186_45) or (k141_186_43 and k141_196_148 and k141_196_149) or (k141_196_148 and k141_196_149 and k141_196_150) or (k141_452_13 and k141_45_11 and k141_45_12).
- H+ [extracellular space] + D-Methionine [cytosol] => H+ [cytosol] + D-Methionine [extracellular space]. Methionine antiporter, encoded by k141_31_26.
- ATP [cytosol] + H2O [cytosol] + Magnesium [extracellular space] => ADP [cytosol] + H+ [cytosol] + Magnesium [cytosol] + Phosphate [cytosol]. Magnesium transport via ABC system (EC 3.6.3.2), encoded by k141_366_13.
- Magnesium [cytosol] <=> Magnesium [extracellular space]. Magnesium transport in/out via permease (no H+), encoded by k141_199_6 or k141_28_4 or k141_342_123 or k141_345_31 or k141_366_13 or k141_432_114 or k141_432_154.
- ATP [cytosol] + H2O [cytosol] + Manganese [extracellular space] => ADP [cytosol] + H+ [cytosol] + Manganese [cytosol] + Phosphate [cytosol]. Manganese transport via ABC system (EC 3.6.3.35), encoded by k141_342_118 or k141_377_28 or (k141_3_80 and k141_405_2) or (k141_405_2 and k141_91_26) or (k141_393_31 and k141_3_75 and k141_405_2).
- 2 H+ [extracellular space] + Manganese [cytosol] => 2 H+ [cytosol] + Manganese [extracellular space]. Mn2t, encoded by k141_349_16.
- H+ [extracellular space] + Manganese [extracellular space] => H+ [cytosol] + Manganese [cytosol]. Manganese transport in via proton symport, encoded by k141_349_16.
- ATP [cytosol] + H2O [cytosol] + Molybdate [extracellular space] => ADP [cytosol] + H+ [cytosol] + Molybdate [cytosol] + Phosphate [cytosol]. Molybdate transport via ABC system (EC 3.6.3.29), encoded by k141_31_77 or k141_345_65 or k141_345_66 or k141_366_192 or (k141_206_13 and k141_81_5) or (k141_282_27 and k141_358_22) or (k141_31_77 and k141_345_65) or (k141_31_77 and k141_345_66) or (k141_345_65 and k141_345_66) or (k141_345_66 and k141_366_192) or (k141_31_77 and k141_345_65 and k141_345_66) or (k141_345_65 and k141_345_66 and k141_366_192).
- ATP [cytosol] + H2O [cytosol] + Molybdate [cytosol] => ADP [cytosol] + H+ [cytosol] + Molybdate [extracellular space] + Phosphate [cytosol]. T06232b (EC 3.6.3.29), encoded by k141_206_13 and k141_81_5.
- ATP [cytosol] + H2O [cytosol] + Nickel [extracellular space] => ADP [cytosol] + H+ [cytosol] + Nickel [cytosol] + Phosphate [cytosol]. Nickel transport via ABC system (EC 3.6.3.24), encoded by k141_196_148 or k141_232_79 or (k141_232_77 and k141_91_8) or (k141_20_13 and k141_232_81 and k141_446_9).
- Nickel [cytosol] <=> Nickel [extracellular space]. Nickel transport in/out via permease(noH+), encoded by k141_199_6.
- ATP [cytosol] + H2O [cytosol] + D-Ribose [extracellular space] => ADP [cytosol] + H+ [cytosol] + Phosphate [cytosol] + D-Ribose [cytosol]. D-ribose transport via ABC system (EC 3.6.3.17), encoded by k141_160_8 or k141_398_82 or (k141_196_53 and k141_69_41) or (k141_196_54 and k141_312_4) or (k141_398_82 and k141_98_15) or (k141_196_52 and k141_196_53 and k141_196_54 and k141_312_4).
- ATP [cytosol] + H2O [cytosol] + D-Ribose [cytosol] => ADP [cytosol] + H+ [cytosol] + Phosphate [cytosol] + D-Ribose [extracellular space]. D ribose transport out via ABC system, encoded by k141_398_82.

Subsystem: Transport